Cardiolipin Biosynthesis CL(8:0/10:0/17:0/19:0) (SMP0226320)

Organism: Homo sapiens
Category: Metabolite Pathway / Metabolic

Summary
Cardiolipin (CL) is an important component of the inner mitochondrial membrane where it constitutes about 20% of the total lipid composition. It is essential for the optimal function of numerous enzymes that are involved in mitochondrial energy metabolism (Wikipedia). Cardiolipin biosynthesis occurs mainly in the mitochondria, but there also exists an alternative synthesis route for CDP-diacylglycerol that takes place in the endoplasmic reticulum. This second route may supplement this pathway. All membrane-localized enzymes are coloured dark green in the image. First, dihydroxyacetone phosphate (or glycerone phosphate) from glycolysis is used by the cytosolic enzyme glycerol-3-phosphate dehydrogenase [NAD(+)] to synthesize sn-glycerol 3-phosphate. Second, the mitochondrial outer membrane enzyme glycerol-3-phosphate acyltransferase esterifies an acyl-group to the sn-1 position of sn-glycerol 3-phosphate to form 1-acyl-sn-glycerol 3-phosphate (lysophosphatidic acid or LPA). Third, the enzyme 1-acyl-sn-glycerol-3-phosphate acyltransferase converts LPA into phosphatidic acid (PA or 1,2-diacyl-sn-glycerol 3-phosphate) by esterifying an acyl-group to the sn-2 position of the glycerol backbone. PA is then transferred to the inner mitochondrial membrane to continue cardiolipin synthesis. Fourth, magnesium-dependent phosphatidate cytidylyltransferase catalyzes the conversion of PA into CDP-diacylglycerol. Fifth, CDP-diacylglycerol--glycerol-3-phosphate 3-phosphatidyltransferase synthesizes phosphatidylglycerophosphate (PGP). Sixth, phosphatidylglycerophosphatase and protein-tyrosine phosphatase dephosphorylates PGP to form phosphatidylglycerol (PG). Last, cardiolipin synthase catalyzes the synthesis of cardiolipin by transferring a phosphatidyl group from a second CDP-diacylglycerol to PG. It requires a divalent metal cation cofactor.

References
PMID 16678169, PMID 21173190, PMID 22409430, PMID 18238778, PMID 24549054, PMID 7772607, PMID 14702039, PMID 17974005